Sulfur metabolism in an organism or community that the file does not name
Subsystem of Model Exported from COBRA Toolbox (emilpaulitz/PCM), a genome-scale metabolic model of an organism or community that the file does not name. It holds 10 reactions and 5 genes.

- H2O, water + O2, oxygen + Sulfite + 0.447505 prot_standard → Hydrogen peroxide + Sulfate in the chloroplast. sulfite:oxygen oxidoreductase (EC 1.8.3.1), no gene assigned. Imported from aragem model, gpr from Uniprot
- O-Acetyl-L-serine + Hydrosulfide + 0.0413889 prot_G00524 → Acetate + Cysteine in the chloroplast. O3-acetyl-L-serine:hydrogen-sulfide 2-amino-2-carboxyethyltransferase; (EC 2.5.1.47), encoded by ATSus_1_2G42680.
- H2O, water + 3'-Phosphoadenylyl sulfate + 0.447505 prot_standard → Orthophosphate + 4 H+, proton + Adenosine 5-phosphosulfate in the chloroplast. 3'-phospho-5'-adenylyl sulfate 3'-phosphohydrolase (EC 3.1.3.7), no gene assigned. Imported from aragem model, gpr from Uniprot
- Adenosine 5-triphosphate + 3 H+, proton + Adenosine 5-phosphosulfate + 0.165483 prot_Q43295 → Adenosine 5-diphosphate + 3'-Phosphoadenylyl sulfate in the chloroplast. ATP:adenylylsulfate 3'-phosphotransferase (EC 2.7.1.25), encoded by At2g14750. Imported from aragem model, gpr from Uniprot
- Adenosine 5-triphosphate + 3 H+, proton + Adenosine 5-phosphosulfate + 0.17765 prot_O49196 → Adenosine 5-diphosphate + 3'-Phosphoadenylyl sulfate in the chloroplast. ATP:adenylylsulfate 3'-phosphotransferase (EC 2.7.1.25), encoded by At4g39940. Imported from aragem model, gpr from Uniprot
- Adenosine 5-triphosphate + 3 H+, proton + Adenosine 5-phosphosulfate + 0.18925 prot_Q84JF0 → Adenosine 5-diphosphate + 3'-Phosphoadenylyl sulfate in the chloroplast. ATP:adenylylsulfate 3'-phosphotransferase (EC 2.7.1.25), encoded by At5g67520. Imported from aragem model, gpr from Uniprot
- H+, proton + O-Succinyl-L-homoserine + Hydrosulfide + 0.447505 prot_standard → Succinate + Homocysteine in the chloroplast. O4-succinyl-L-homoserine:hydrogen sulfide S-(3-amino-3-carboxypropyl)transferase; (EC 2.5.1.48), no gene assigned. Imported from aragem model, gpr from Uniprot
- H+, proton + Succinyl-CoA + Homoserine + 0.447505 prot_standard → O-Succinyl-L-homoserine + Coenzyme A in the chloroplast. succinyl-CoA:L-homoserine O-succinyltransferase (EC 2.3.1.46), no gene assigned.
- O-Succinyl-L-homoserine + Coenzyme A + 0.447505 prot_standard → H+, proton + Succinyl-CoA + Homoserine in the chloroplast. succinyl-CoA:L-homoserine O-succinyltransferase (reversible) (EC 2.3.1.46), no gene assigned.
- H2O, water + Adenosine 5-phosphosulfate + 0.0915814 prot_Q8GUN2 → Adenosine 5-monophosphate + 2 H+, proton + Sulfate in the chloroplast. adenylylsulfate sulfohydrolase (EC 3.6.2.1), encoded by At3g56490. Imported from aragem model, gpr from Uniprot